PnecC-FNE-F8 (celawson87/reverseEcology), a genome-scale metabolic model of an organism or community that the file does not name: subsystems with one or two reactions
The model file names no subsystems; reactions are grouped by the subsystem or pathway that their identifiers have in BiGG, VMH, KEGG or MetaCyc, so a group may be only a fragment of its pathway.

- NADH + H+ + Crotonyl-CoA → NAD + Butyryl-CoA in the cytosol. Butanoyl-CoA:(acceptor) 2,3-oxidoreductase (EC 1.3.1.44, 1.3.8.1), encoded by PnecC-FNE-F8_CDS_2783 or PnecC-FNE-F8_CDS_4337 or PnecC-FNE-F8_CDS_2780.
- L-Lysine + H+ → CO2 + Cadaverine in the cytosol. L-Lysine carboxy-lyase (EC 4.1.1.18), encoded by PnecC-FNE-F8_CDS_3645.
Subsystem: Lysine degradation

- NAD + D-Malate → NADH + CO2 + Pyruvate in the cytosol. Malate NAD oxidoreductase decarboxylating (EC 1.1.1.83), encoded by (PnecC-FNE-F8_CDS_3261 or PnecC-FNE-F8_CDS_2567) and (PnecC-FNE-F8_CDS_3261 or PnecC-FNE-F8_CDS_2567).
- ATP + CoA + H+ + Acetoacetate → PPi + AMP + Acetoacetyl-CoA in the cytosol. Acetoacetate:CoA ligase (AMP-forming) (EC 6.2.1.16), encoded by (PnecC-FNE-F8_CDS_2750 or PnecC-FNE-F8_CDS_3626 or PnecC-FNE-F8_CDS_2736 or PnecC-FNE-F8_CDS_2772) and unknown gene.
Subsystem: Butanoate metabolism

- D-fructose-1,6-bisphosphate ⇌ Glycerone-phosphate + Glyceraldehyde3-phosphate in the cytosol. D-Fructose-1,6-bisphosphate D-glyceraldehyde-3-phosphate-lyase (EC 4.1.2.13), encoded by PnecC-FNE-F8_CDS_4019.
- H2O + D-fructose-1,6-bisphosphate → Phosphate + H+ + D-fructose-6-phosphate in the cytosol. D-Fructose-1,6-bisphosphate 1-phosphohydrolase (EC 3.1.3.11), encoded by PnecC-FNE-F8_CDS_3675.
Subsystem: Methane metabolism

- D-Altronate → H2O + 2-keto-3-deoxygluconate in the cytosol. D-Altronate hydro-lyase (EC 4.2.1.7), encoded by PnecC-FNE-F8_CDS_3741 or PnecC-FNE-F8_CDS_3448.
- UTP + Glucose-1-phosphate ⇌ PPi + UDP-glucose in the cytosol. UTP:alpha-D-glucose-1-phosphate uridylyltransferase (EC 2.7.7.9), encoded by PnecC-FNE-F8_CDS_4556.
Subsystem: Pentose and glucuronate interconversions

- H2O + 4-Nitrophenyl phosphate → Phosphate + H+ + PNP in the cytosol. 4-Nitrophenyl phosphate phosphohydrolase (EC 3.1.3.1, 3.1.3.2, 3.1.3.41), encoded by PnecC-FNE-F8_CDS_2931 or PnecC-FNE-F8_CDS_3231.
Subsystem: Aminobenzoate degradation

- NAD + (3S)-3-Hydroxyadipyl-CoA ⇌ NADH + H+ + 3-Oxoadipyl-CoA in the cytosol. (S)-3-hydroxyacyl-CoA:NAD+ oxidoreductase (EC 1.1.1.157, 1.1.1.35), encoded by unknown gene and PnecC-FNE-F8_CDS_2732.
- 2-Oxoglutarate + L-Phenylalanine ⇌ L-Glutamate + Phenylpyruvate in the cytosol. L-Phenylalanine:2-oxoglutarate aminotransferase (EC 2.6.1.1, 2.6.1.5, 2.6.1.57), encoded by PnecC-FNE-F8_CDS_3145 and PnecC-FNE-F8_CDS_4402.
Subsystem: Phenylalanine metabolism

- H2O + ATP + Selenide ⇌ Phosphate + AMP + 2 H+ + Selenophosphate in the cytosol. ATP:selenide, water phosphotransferase (EC 2.7.9.3), encoded by PnecC-FNE-F8_CDS_3298.
Subsystem: Selenocompound metabolism

- H2O + GTP → Formate + H+ + 7,8-Dihydroneopterin 3'-triphosphate in the cytosol. GTP 7,8-8,9-dihydrolase (EC 3.5.4.16), encoded by PnecC-FNE-F8_CDS_2874 or PnecC-FNE-F8_CDS_4542.
Subsystem: superpathway of chorismate metabolism

- L-Alanine ⇌ D-Alanine in the cytosol. L-Alanine racemase (EC 5.1.1.1), encoded by PnecC-FNE-F8_CDS_2974.
- ATP + 2 D-Alanine → ADP + Phosphate + H+ + Ala-Ala in the cytosol. D-AlanineD-Alanine ligase (ADP-forming) (EC 6.3.2.4), encoded by PnecC-FNE-F8_CDS_3044.
Subsystem: D-Alanine metabolism

- H2O + Inositol 4-phosphate → Phosphate + H+ + L-Inositol in the cytosol. myo-Inositol 4-phosphate phosphahydrolase (EC 3.1.3.25), encoded by PnecC-FNE-F8_CDS_2703.
- H2O + Inositol 1-phosphate → Phosphate + H+ + L-Inositol in the cytosol. myo-Inositol 1-phosphate phosphahydrolase (EC 3.1.3.25), encoded by PnecC-FNE-F8_CDS_2703.
Subsystem: Inositol phosphate metabolism

- NADP + Glycerol-3-phosphate ⇌ NADPH + H+ + Glycerone-phosphate in the cytosol. sn-Glycerol-3-phosphate:NADP+ 2-oxidoreductase (EC 1.1.1.94), encoded by PnecC-FNE-F8_CDS_4138.
- NAD + Glycerol-3-phosphate ⇌ NADH + H+ + Glycerone-phosphate in the cytosol. sn-Glycerol-3-phosphate:NAD+ 2-oxidoreductase (EC 1.1.1.8, 1.1.1.94), encoded by PnecC-FNE-F8_CDS_4138.
Subsystem: Glycerophospholipid metabolism

- NAD + Glycerol ⇌ NADH + H+ + D-Glyceraldehyde in the cytosol. Glycerol:NAD+ oxidoreductase (EC 1.1.1.-, 1.1.1.1, 1.1.1.21), encoded by PnecC-FNE-F8_CDS_4523.
- H2O + NAD + D-Glyceraldehyde → NADH + 2 H+ + Glycerate in the cytosol. D-Glyceraldehyde:NAD+ oxidoreductase (EC 1.2.1.3), encoded by PnecC-FNE-F8_CDS_3035 or PnecC-FNE-F8_CDS_3667.
Subsystem: Glycerolipid metabolism

- Isopentenyldiphosphate + Geranylgeranyl diphosphate → PPi + pendp in the cytosol. GGTT (EC 2.5.1.81), encoded by PnecC-FNE-F8_CDS_3020.
Subsystem: ophiobolin F biosynthesis

- H2O + Isochorismate → Pyruvate + 2,3-Dihydroxy-2,3-dihydrobenzoate in the cytosol. Isochorismate pyruvate-hydrolase (EC 3.3.2.1), encoded by PnecC-FNE-F8_CDS_4648.
Subsystem: Biosynthesis of siderophore group nonribosomal peptides

- FADH2 + Methacrylyl-CoA → FAD + Isobutyryl-CoA in the cytosol. 2-Methylpropanoyl-CoA:(acceptor) 2,3-oxidoreductase (EC 1.3.8.-), encoded by PnecC-FNE-F8_CDS_3342.
Subsystem: L-valine degradation I

- D-Arabinose5-phosphate ⇌ D-Ribulose5-phosphate in the cytosol. D-Arabinose-5-phosphate ketol-isomerase (EC 5.3.1.13), encoded by PnecC-FNE-F8_CDS_4101.
Subsystem: superpathway of (Kdo)2-lipid A biosynthesis

- Glycerol-3-phosphate + strcoa → CoA + 1-octadecanoyl-sn-glycerol 3-phosphate in the cytosol. stearoyl-glycerol-3-phosphate O-acyltransferase (EC 2.3.1.15), encoded by PnecC-FNE-F8_CDS_2872 and PnecC-FNE-F8_CDS_3550.
Subsystem: superpathway of phospholipid biosynthesis I (bacteria)

- D-fructose-6-phosphate + Glyceraldehyde3-phosphate ⇌ D-Xylulose5-phosphate + D-Erythrose4-phosphate in the cytosol. D-Fructose 6-phosphate:D-glyceraldehyde-3-phosphate glycolaldehyde (EC 2.2.1.1), encoded by PnecC-FNE-F8_CDS_2809.
- Sedoheptulose 1,7-bisphosphate ⇌ Glycerone-phosphate + D-Erythrose4-phosphate in the cytosol. Sedoheptulose 1,7-bisphosphate D-glyceraldehyde-3-phosphate-lyase (EC 4.1.2.-, 4.1.2.13), encoded by PnecC-FNE-F8_CDS_4019.
Subsystem: Carbon fixation in photosynthetic organisms

- CTP + Glucose-1-phosphate ⇌ PPi + CDP-glucose in the cytosol. CTP:D-glucose-1-phosphate cytidylyltransferase (EC 2.7.7.33), encoded by PnecC-FNE-F8_CDS_3851.
Subsystem: Starch and sucrose metabolism

- 3-phosphoadenylylsulfate + trdrd → Adenosine 3-5-bisphosphate + Sulfite + trdox in the cytosol. adenosine 3',5'-bisphosphate,sulfite:oxidized-thioredoxin oxidoreductase (EC 1.8.4.8), encoded by PnecC-FNE-F8_CDS_3443 and PnecC-FNE-F8_CDS_3443.
- 3 H2O + 3 NADP + H2S ⇌ 3 NADPH + 4 H+ + Sulfite in the cytosol. hydrogen-sulfide:NADP+ oxidoreductase (EC 1.8.1.2, 1.8.2.2), encoded by PnecC-FNE-F8_CDS_3940 and unknown gene.
Subsystem: Sulfur metabolism

- ADP [cytosol] + Phosphate [cytosol] + 4 H+ [extracellular] ⇌ H2O [cytosol] + ATP [cytosol] + 3 H+ [cytosol]. ATP synthase (four protons for one ATP) (EC 3.6.3.14, 7.1.2.2), encoded by unknown genes and PnecC-FNE-F8_CDS_4346 and PnecC-FNE-F8_CDS_4342 and PnecC-FNE-F8_CDS_4349 and PnecC-FNE-F8_CDS_1975 and PnecC-FNE-F8_CDS_4347 and unknown gene and PnecC-FNE-F8_CDS_4350.
Subsystem: ATP biosynthesis

- ATP + CoA + H+ + ocdca → PPi + AMP + strcoa in the cytosol. fatty-acid--CoA ligase (octadecanoate) (EC 6.2.1.3), encoded by PnecC-FNE-F8_CDS_2750 or PnecC-FNE-F8_CDS_3626 or PnecC-FNE-F8_CDS_2736 or PnecC-FNE-F8_CDS_2772.
- ATP + CoA + H+ + Myristic acid → PPi + AMP + Myristoyl-CoA in the cytosol. fatty-acid--CoA ligase (tetradecanoate) (EC 6.2.1.3), encoded by PnecC-FNE-F8_CDS_2750 or PnecC-FNE-F8_CDS_3626 or PnecC-FNE-F8_CDS_2736 or PnecC-FNE-F8_CDS_2772.
Subsystem: long-chain fatty acid activation

- L-Glutamate + L-3-Cyanoalanine ⇌ H2O + gamma-Glutamyl-beta-cyanoalanine in the cytosol. (5-Glutamyl)-peptide:amino-acid 5-glutamyltransferase (EC 2.3.2.2), encoded by PnecC-FNE-F8_CDS_3801 or PnecC-FNE-F8_CDS_4040.
Subsystem: Cyanoamino acid metabolism

- H+ + H2CO3 ⇌ H2O + CO2 in the cytosol. Carbonic acid hydro-lyase (EC 4.2.1.1), encoded by PnecC-FNE-F8_CDS_2936 or PnecC-FNE-F8_CDS_4252.
Subsystem: Nitrogen metabolism

- S-Dihydroorotate + Ubiquinone-8 → Orotate + Ubiquinol-8 in the cytosol. dihydoorotic acid dehydrogenase (quinone8) (EC 1.3.3.1, 1.3.5.2), encoded by PnecC-FNE-F8_CDS_2496.
Subsystem: superpathway of histidine, purine, and pyrimidine biosynthesis

- kdo2-lipid a + ADP-L-glycero-D-manno-heptose ⇌ ADP + heptosyl-kdo2-lipidA in the cytosol. heptosyltransferase I (LPS core synthesis) (EC 2.4.-.-), encoded by PnecC-FNE-F8_CDS_2839.
- ADP-L-glycero-D-manno-heptose + heptosyl-kdo2-lipidA ⇌ ADP + heptosyl-heptosyl-kdo2-lipidA in the cytosol. heptosyltransferase II (LPS core synthesis) (EC 2.-.-.-), encoded by PnecC-FNE-F8_CDS_3367 or PnecC-FNE-F8_CDS_4024.
Subsystem: Lipid A-core biosynthesis (E. coli K-12)

- NADP + (S)-3-Hydroxybutyryl-CoA ⇌ NADPH + H+ + Acetoacetyl-CoA in the cytosol. (S)-3-Hydroxybutanoyl-CoA:NADP+ oxidoreductase (EC 1.1.1.157), encoded by PnecC-FNE-F8_CDS_4429 or PnecC-FNE-F8_CDS_2487 or PnecC-FNE-F8_CDS_4437.
- H2O + 3-oxoadipate-enol-lactone → H+ + 3-Oxoadipate in the cytosol. 4-Carboxymethylbut-3-en-4-olide enol-lactonohydrolase (EC 3.1.1.24), encoded by PnecC-FNE-F8_CDS_3948.
Subsystem: Benzoate degradation

- UDP-glucose ⇌ UDP-galactose in the cytosol. UDPglucose 4-epimerase (EC 5.1.3.2), encoded by PnecC-FNE-F8_CDS_2899 or PnecC-FNE-F8_CDS_3925.
Subsystem: Galactose metabolism

- Succinate + Ubiquinone-8 ⇌ Fumarate + Ubiquinol-8 in the cytosol. succinate dehydrogenase (irreversible) (EC 1.3.5.1, 1.3.99.1), encoded by ((PnecC-FNE-F8_CDS_4650 or PnecC-FNE-F8_CDS_2475 or PnecC-FNE-F8_CDS_3459) and (PnecC-FNE-F8_CDS_3454 or PnecC-FNE-F8_CDS_4649 or PnecC-FNE-F8_CDS_2476)) or (unknown gene and PnecC-FNE-F8_CDS_2477 and unknown gene and PnecC-FNE-F8_CDS_2478 and PnecC-FNE-F8_CDS_2291 and unknown gene) or (PnecC-FNE-F8_CDS_3454 or PnecC-FNE-F8_CDS_4649 or PnecC-FNE-F8_CDS_2476).
Subsystem: aerobic respiration I (cytochrome c)

- UDP-N-acetylglucosamine + Undecaprenylphosphate ⇌ UMP + Undecaprenyl diphospho N-acetyl-glucosamine in the cytosol. UDP-N-acetylglucosamine:undecaprenylphosphate N-acetylglucosamine -1-phosphate transferase (EC 2.7.8.33), encoded by PnecC-FNE-F8_CDS_2915.
Subsystem: enterobacterial common antigen biosynthesis

- Isopentenyldiphosphate + Farnesyldiphosphate → PPi + trans,trans,cis-Geranylgeranyl diphosphate in the cytosol. Farnesyl diphosphate:Isopentenyl diphosphate farnesyl transferase (EC 2.5.1.-), encoded by PnecC-FNE-F8_CDS_3400.
Subsystem: rubber biosynthesis

- Fumarate + FADH2 → FAD + Succinate in the cytosol. Succinate:(acceptor) oxidoreductase (EC 1.3.99.1), encoded by PnecC-FNE-F8_CDS_2478 or ((PnecC-FNE-F8_CDS_4650 or PnecC-FNE-F8_CDS_2475 or PnecC-FNE-F8_CDS_3459) and unknown gene and (PnecC-FNE-F8_CDS_3454 or PnecC-FNE-F8_CDS_4649 or PnecC-FNE-F8_CDS_2476)) or PnecC-FNE-F8_CDS_2477 or PnecC-FNE-F8_CDS_2291.
Subsystem: Carbon fixation pathways in prokaryotes

- H2O + PPi → 2 Phosphate + 2 H+ in the cytosol. Pyrophosphate phosphohydrolase (EC 3.6.1.1), encoded by PnecC-FNE-F8_CDS_4704 or PnecC-FNE-F8_CDS_3692.
Subsystem: (aminomethyl)phosphonate degradation